Pathway: Teichoic acid biosynthesis - Dehalobacter sp. CP
KEGG pathway deha00552
Organism: Dehalobacter sp. CP (Prokaryotes > Bacteria > Clostridia > Dehalobacter)
Derived from the reference map by orthology, which does not show that the pathway is active here.
Only part of this genome's gene assignments is listed here.
Class: Metabolism > Glycan biosynthesis and metabolism

[Reactions]
  UDP-D-glucose + 1,2-Diacyl-sn-glycerol => beta-Glc-DAG. UDP-D-glucose + 1,2-Diacyl-sn-glycerol <=> UDP + beta-Glc-DAG (R12898, EC 2.4.1.315). Catalysed by processive 1,2-diacylglycerol beta-glucosyltransferase: AAH944_13000.
  UDP-D-glucose + beta-Glc-DAG => Glc2-DAG. UDP-D-glucose + beta-Glc-DAG <=> UDP + Glc2-DAG (R12899, EC 2.4.1.315). Catalysed by processive 1,2-diacylglycerol beta-glucosyltransferase: AAH944_13000.
